Transport, extracellular in Mus musculus (part 7 of 37)
Subsystem of Mus musculus (SchroederLabWSU/ecMMU1868-TPS), a genome-scale metabolic model of Mus musculus. It holds 6163 reactions and 291 genes.

- L-Homoserine [extracellular] + 55.5778 prot_Q3UG45 [cytoplasm] + L-Tryptophan [cytoplasm] -> L-Homoserine [cytoplasm] + L-Tryptophan [extracellular]. Amino Acid-Polyamine-Organocation (APC) TCDB:2.A.3.8.1 (reversible), encoded by Slc7a5.
- L-Homoserine [cytoplasm] + L-Proline [extracellular] + 1.22443 prot_Q3UG45 [cytoplasm] -> L-Homoserine [extracellular] + L-Proline [cytoplasm]. Amino Acid-Polyamine-Organocation (APC) TCDB:2.A.3.8.1, encoded by Slc7a5.
- L-Homoserine [extracellular] + L-Phenylalanine [cytoplasm] + 3.7228 prot_Q3UG45 [cytoplasm] -> L-Homoserine [cytoplasm] + L-Phenylalanine [extracellular]. Amino Acid-Polyamine-Organocation (APC) TCDB:2.A.3.8.1 (reversible), encoded by Slc7a5.
- L-Homoserine [cytoplasm] + 69.7447 prot_Q3UG45 [cytoplasm] + L-Valine [extracellular] -> L-Homoserine [extracellular] + L-Valine [cytoplasm]. Amino Acid-Polyamine-Organocation (APC) TCDB:2.A.3.8.1, encoded by Slc7a5.
- L-Homoserine [extracellular] + 13.2496 prot_Q3UG45 [cytoplasm] + L-Tyrosine [cytoplasm] -> L-Homoserine [cytoplasm] + L-Tyrosine [extracellular]. Amino Acid-Polyamine-Organocation (APC) TCDB:2.A.3.8.1 (reversible), encoded by Slc7a5.
- L-Homoserine [cytoplasm] + 69.7447 prot_Q3UG45 [cytoplasm] + L-Threonine [extracellular] -> L-Homoserine [extracellular] + L-Threonine [cytoplasm]. Amino Acid-Polyamine-Organocation (APC) TCDB:2.A.3.8.1, encoded by Slc7a5.
- L-Homoserine [extracellular] + L-Proline [cytoplasm] + 1.22443 prot_Q3UG45 [cytoplasm] -> L-Homoserine [cytoplasm] + L-Proline [extracellular]. Amino Acid-Polyamine-Organocation (APC) TCDB:2.A.3.8.1 (reversible), encoded by Slc7a5.
- L-Homoserine [cytoplasm] + L-Isoleucine [extracellular] + 69.7447 prot_Q3UG45 [cytoplasm] -> L-Homoserine [extracellular] + L-Isoleucine [cytoplasm]. Amino Acid-Polyamine-Organocation (APC) TCDB:2.A.3.8.1 (reversible), encoded by Slc7a5.
- L-Homoserine [extracellular] + 69.7447 prot_Q3UG45 [cytoplasm] + L-Valine [cytoplasm] -> L-Homoserine [cytoplasm] + L-Valine [extracellular]. Amino Acid-Polyamine-Organocation (APC) TCDB:2.A.3.8.1 (reversible), encoded by Slc7a5.
- Glycine [extracellular] + L-Homoserine [cytoplasm] + Sodium [extracellular] + 0.669045 prot_A0A1D5RMA4 [cytoplasm] -> Glycine [cytoplasm] + L-Homoserine [extracellular] + Sodium [cytoplasm]. Y+LAT2 Utilized transport, encoded by Slc7a6.
- L-Homoserine [extracellular] + 69.7447 prot_Q3UG45 [cytoplasm] + L-Threonine [cytoplasm] -> L-Homoserine [cytoplasm] + L-Threonine [extracellular]. Amino Acid-Polyamine-Organocation (APC) TCDB:2.A.3.8.1 (reversible), encoded by Slc7a5.
- L-Alanine [extracellular] + L-Homoserine [cytoplasm] + Sodium [extracellular] + 0.567977 prot_A0A1D5RMA4 [cytoplasm] -> L-Alanine [cytoplasm] + L-Homoserine [extracellular] + Sodium [cytoplasm]. Y+LAT2 Utilized transport, encoded by Slc7a6.
- L-Homoserine [extracellular] + L-Isoleucine [cytoplasm] + 69.7447 prot_Q3UG45 [cytoplasm] -> L-Homoserine [cytoplasm] + L-Isoleucine [extracellular]. Amino Acid-Polyamine-Organocation (APC) TCDB:2.A.3.8.1, encoded by Slc7a5.
- L-Glutamine [extracellular] + L-Homoserine [cytoplasm] + Sodium [extracellular] + 0.274191 prot_A0A1D5RMA4 [cytoplasm] -> L-Glutamine [cytoplasm] + L-Homoserine [extracellular] + Sodium [cytoplasm]. Y+LAT2 Utilized transport, encoded by Slc7a6.
- L-Homoserine [extracellular] + Sodium [extracellular] + 0.645374 prot_A0A1D5RMA4 [cytoplasm] + L-Serine [cytoplasm] -> L-Homoserine [cytoplasm] + Sodium [cytoplasm] + L-Serine [extracellular]. Y+LAT2 Utilized transport, encoded by Slc7a6.
- L-Homoserine [cytoplasm] + Sodium [extracellular] + 0.645374 prot_A0A1D5RMA4 [cytoplasm] + L-Serine [extracellular] -> L-Homoserine [extracellular] + Sodium [cytoplasm] + L-Serine [cytoplasm]. Y+LAT2 Utilized transport, encoded by Slc7a6.
- L-Homoserine [extracellular] + L-Methionine [cytoplasm] + Sodium [extracellular] + 0.390777 prot_A0A1D5RMA4 [cytoplasm] -> L-Homoserine [cytoplasm] + L-Methionine [extracellular] + Sodium [cytoplasm]. Y+LAT2 Utilized transport, encoded by Slc7a6.
- L-Homoserine [cytoplasm] + L-Methionine [extracellular] + Sodium [extracellular] + 0.390777 prot_A0A1D5RMA4 [cytoplasm] -> L-Homoserine [extracellular] + L-Methionine [cytoplasm] + Sodium [cytoplasm]. Y+LAT2 Utilized transport, encoded by Slc7a6.
- L-Homoserine [extracellular] + Sodium [extracellular] + 0.555858 prot_A0A1D5RMA4 [cytoplasm] + L-Tryptophan [cytoplasm] -> L-Homoserine [cytoplasm] + Sodium [cytoplasm] + L-Tryptophan [extracellular]. Y+LAT2 Utilized transport, encoded by Slc7a6.
- L-Homoserine [cytoplasm] + Sodium [extracellular] + 0.555858 prot_A0A1D5RMA4 [cytoplasm] + L-Tryptophan [extracellular] -> L-Homoserine [extracellular] + Sodium [cytoplasm] + L-Tryptophan [cytoplasm]. Y+LAT2 Utilized transport, encoded by Slc7a6.
- L-Homoserine [extracellular] + Sodium [extracellular] + L-Phenylalanine [cytoplasm] + 0.205266 prot_A0A1D5RMA4 [cytoplasm] -> L-Homoserine [cytoplasm] + Sodium [cytoplasm] + L-Phenylalanine [extracellular]. Y+LAT2 Utilized transport, encoded by Slc7a6.
- L-Homoserine [cytoplasm] + Sodium [extracellular] + L-Phenylalanine [extracellular] + 0.205266 prot_A0A1D5RMA4 [cytoplasm] -> L-Homoserine [extracellular] + Sodium [cytoplasm] + L-Phenylalanine [cytoplasm]. Y+LAT2 Utilized transport, encoded by Slc7a6.
- L-Homoserine [extracellular] + Sodium [extracellular] + 0.249061 prot_A0A1D5RMA4 [cytoplasm] + L-Tyrosine [cytoplasm] -> L-Homoserine [cytoplasm] + Sodium [cytoplasm] + L-Tyrosine [extracellular]. Y+LAT2 Utilized transport, encoded by Slc7a6.
- L-Homoserine [cytoplasm] + Sodium [extracellular] + 0.249061 prot_A0A1D5RMA4 [cytoplasm] + L-Tyrosine [extracellular] -> L-Homoserine [extracellular] + Sodium [cytoplasm] + L-Tyrosine [cytoplasm]. Y+LAT2 Utilized transport, encoded by Slc7a6.
- L-Homoserine [extracellular] + L-Leucine [cytoplasm] + Sodium [extracellular] + 0.477838 prot_A0A1D5RMA4 [cytoplasm] -> L-Homoserine [cytoplasm] + L-Leucine [extracellular] + Sodium [cytoplasm]. Y+LAT2 Utilized transport, encoded by Slc7a6.
- L-Homoserine [cytoplasm] + L-Leucine [extracellular] + Sodium [extracellular] + 0.477838 prot_A0A1D5RMA4 [cytoplasm] -> L-Homoserine [extracellular] + L-Leucine [cytoplasm] + Sodium [cytoplasm]. Y+LAT2 Utilized transport, encoded by Slc7a6.
- L-Homoserine [extracellular] + Sodium [extracellular] + L-Proline [cytoplasm] + 0.286707 prot_A0A1D5RMA4 [cytoplasm] -> L-Homoserine [cytoplasm] + Sodium [cytoplasm] + L-Proline [extracellular]. Y+LAT2 Utilized transport, encoded by Slc7a6.
- L-Homoserine [cytoplasm] + Sodium [extracellular] + L-Proline [extracellular] + 0.286707 prot_A0A1D5RMA4 [cytoplasm] -> L-Homoserine [extracellular] + Sodium [cytoplasm] + L-Proline [cytoplasm]. Y+LAT2 Utilized transport, encoded by Slc7a6.
- L-Homoserine [extracellular] + Sodium [extracellular] + 0.669045 prot_A0A1D5RMA4 [cytoplasm] + L-Valine [cytoplasm] -> L-Homoserine [cytoplasm] + Sodium [cytoplasm] + L-Valine [extracellular]. Y+LAT2 Utilized transport, encoded by Slc7a6.
- L-Asparagine [extracellular] + L-Homoserine [cytoplasm] + Sodium [extracellular] + 0.593327 prot_A0A1D5RMA4 [cytoplasm] -> L-Asparagine [cytoplasm] + L-Homoserine [extracellular] + Sodium [cytoplasm]. Y+LAT2 Utilized transport, encoded by Slc7a6.
- L-Homoserine [extracellular] + Sodium [extracellular] + 0.669045 prot_A0A1D5RMA4 [cytoplasm] + L-Threonine [cytoplasm] -> L-Homoserine [cytoplasm] + Sodium [cytoplasm] + L-Threonine [extracellular]. Y+LAT2 Utilized transport, encoded by Slc7a6.
- L-Homoserine [cytoplasm] + Sodium [extracellular] + 0.669045 prot_A0A1D5RMA4 [cytoplasm] + L-Valine [extracellular] -> L-Homoserine [extracellular] + Sodium [cytoplasm] + L-Valine [cytoplasm]. Y+LAT2 Utilized transport, encoded by Slc7a6.
- L-Homoserine [extracellular] + L-Isoleucine [cytoplasm] + Sodium [extracellular] + 0.669045 prot_A0A1D5RMA4 [cytoplasm] -> L-Homoserine [cytoplasm] + L-Isoleucine [extracellular] + Sodium [cytoplasm]. Y+LAT2 Utilized transport, encoded by Slc7a6.
- L-Homoserine [cytoplasm] + Sodium [extracellular] + 0.669045 prot_A0A1D5RMA4 [cytoplasm] + L-Threonine [extracellular] -> L-Homoserine [extracellular] + Sodium [cytoplasm] + L-Threonine [cytoplasm]. Y+LAT2 Utilized transport, encoded by Slc7a6.
- L-Homoserine [extracellular] + L-Lysine [cytoplasm] + Sodium [extracellular] + 0.533284 prot_A0A1D5RMA4 [cytoplasm] -> L-Homoserine [cytoplasm] + L-Lysine [extracellular] + Sodium [cytoplasm]. Y+LAT2 Utilized transport, encoded by Slc7a6.
- L-Homoserine [cytoplasm] + L-Isoleucine [extracellular] + Sodium [extracellular] + 0.669045 prot_A0A1D5RMA4 [cytoplasm] -> L-Homoserine [extracellular] + L-Isoleucine [cytoplasm] + Sodium [cytoplasm]. Y+LAT2 Utilized transport, encoded by Slc7a6.
- L-Arginine [cytoplasm] + L-Homoserine [extracellular] + Sodium [extracellular] + 0.24205 prot_A0A1D5RMA4 [cytoplasm] -> L-Arginine [extracellular] + L-Homoserine [cytoplasm] + Sodium [cytoplasm]. Y+LAT2 Utilized transport, encoded by Slc7a6.
- L-Homoserine [cytoplasm] + L-Lysine [extracellular] + 1.05769 prot_F7AUJ6 [cytoplasm] -> L-Homoserine [extracellular] + L-Lysine [cytoplasm]. Amino Acid-Polyamine-Organocation (APC) TCDB:2.A.3.8.15, encoded by Slc7a9.
- L-Homoserine [extracellular] + Sodium [extracellular] + Ornithine [cytoplasm] + 0.478438 prot_A0A1D5RMA4 [cytoplasm] -> L-Homoserine [cytoplasm] + Sodium [cytoplasm] + Ornithine [extracellular]. Y+LAT2 Utilized transport, encoded by Slc7a6.
- L-Homoserine [cytoplasm] + Ornithine [extracellular] + 0.635156 prot_F7AUJ6 [cytoplasm] -> L-Homoserine [extracellular] + Ornithine [cytoplasm]. Amino Acid-Polyamine-Organocation (APC) TCDB:2.A.3.8.15, encoded by Slc7a9.
- L-Histidine [cytoplasm] + L-Homoserine [extracellular] + Sodium [extracellular] + 0.651527 prot_A0A1D5RMA4 [cytoplasm] -> L-Histidine [extracellular] + L-Homoserine [cytoplasm] + Sodium [cytoplasm]. Y+LAT2 Utilized transport, encoded by Slc7a6.
- Proton [cytoplasm] + L-Histidine [extracellular] + Sodium [extracellular] + 108.507 prot_Q3U1J0 [cytoplasm] -> Proton [extracellular] + L-Histidine [cytoplasm] + Sodium [cytoplasm]. Transport of L-Histidine with Symport of Sodium And Antiport of Proton by Snat5 Transporter, encoded by Slc38a5.
- Proton [extracellular] + L-Histidine [cytoplasm] + Sodium [cytoplasm] + 108.507 prot_Q3U1J0 [cytoplasm] -> Proton [cytoplasm] + L-Histidine [extracellular] + Sodium [extracellular]. Transport of L-Histidine with Symport of Sodium And Antiport of Proton by Snat5 Transporter (reversible), encoded by Slc38a5.
- L-Histidine [extracellular] + Sodium [extracellular] + 8.08575 prot_Q9JMA9 [cytoplasm] -> L-Histidine [cytoplasm] + Sodium [cytoplasm]. L-histidine transport in via sodium symport, encoded by Slc6a14.
- Proton [extracellular] + L-Histidine [cytoplasm] + 2 Sodium [cytoplasm] + 64.2355 prot_Q9DCP2 [cytoplasm] -> Proton [cytoplasm] + L-Histidine [extracellular] + 2 Sodium [extracellular]. Histidine transport (Na, H coupled) (reversible), encoded by Slc38a3.
- L-Histidine [extracellular] + Sodium [extracellular] + 10.4384 prot_Q8CFE6 [cytoplasm] -> L-Histidine [cytoplasm] + Sodium [cytoplasm]. L-histidine transport in via sodium symport, encoded by Slc38a2.
- L-Histidine [cytoplasm] + L-Lysine [extracellular] + 0.533284 prot_A0A1D5RMA4 [cytoplasm] -> L-Histidine [extracellular] + L-Lysine [cytoplasm]. Y+LAT2 Utilized transport, encoded by Slc7a6.
- Proton [cytoplasm] + L-Histidine [extracellular] + 2 Sodium [extracellular] + 64.2355 prot_Q9DCP2 [cytoplasm] -> Proton [extracellular] + L-Histidine [cytoplasm] + 2 Sodium [cytoplasm]. Histidine transport (Na, H coupled), encoded by Slc38a3.
- L-Histidine [cytoplasm] + Ornithine [extracellular] + 0.478438 prot_A0A1D5RMA4 [cytoplasm] -> L-Histidine [extracellular] + Ornithine [cytoplasm]. Y+LAT2 Utilized transport, encoded by Slc7a6.
- L-Histidine [extracellular] + 0.00385777 prot_Q9CVZ0 [cytoplasm] -> L-Histidine [cytoplasm]. L-histidine transport via diffusion (extracellular to cytosol), encoded by Slc38a4.
- Glycine [extracellular] + L-Histidine [cytoplasm] + Sodium [extracellular] + 0.651527 prot_A0A1D5RMA4 [cytoplasm] -> Glycine [cytoplasm] + L-Histidine [extracellular] + Sodium [cytoplasm]. Y+LAT2 Utilized transport, encoded by Slc7a6.
- Chloride [extracellular] + L-Histidine [extracellular] + 2 Sodium [extracellular] + 8.08575 prot_Q9JMA9 [cytoplasm] -> Chloride [cytoplasm] + L-Histidine [cytoplasm] + 2 Sodium [cytoplasm]. HMR 9593, encoded by Slc6a14.
- L-Alanine [extracellular] + L-Histidine [cytoplasm] + Sodium [extracellular] + 0.567977 prot_A0A1D5RMA4 [cytoplasm] -> L-Alanine [cytoplasm] + L-Histidine [extracellular] + Sodium [cytoplasm]. Y+LAT2 Utilized transport, encoded by Slc7a6.
- Chloride [extracellular] + L-Histidine [extracellular] + 2 Sodium [extracellular] + 0.0367362 prot_E9Q036 [cytoplasm] -> Chloride [cytoplasm] + L-Histidine [cytoplasm] + 2 Sodium [cytoplasm]. HMR 9593, encoded by Slc6a9.
- L-Glutamine [extracellular] + L-Histidine [cytoplasm] + Sodium [extracellular] + 0.274191 prot_A0A1D5RMA4 [cytoplasm] -> L-Glutamine [cytoplasm] + L-Histidine [extracellular] + Sodium [cytoplasm]. Y+LAT2 Utilized transport, encoded by Slc7a6.
- L-Histidine [extracellular] + L-Lysine [cytoplasm] + 0.533284 prot_A0A1D5RMA4 [cytoplasm] -> L-Histidine [cytoplasm] + L-Lysine [extracellular]. Y+LAT2 Utilized transport (reversible), encoded by Slc7a6.
- L-Histidine [cytoplasm] + Sodium [extracellular] + 0.645374 prot_A0A1D5RMA4 [cytoplasm] + L-Serine [extracellular] -> L-Histidine [extracellular] + Sodium [cytoplasm] + L-Serine [cytoplasm]. Y+LAT2 Utilized transport, encoded by Slc7a6.
- L-Histidine [extracellular] + Ornithine [cytoplasm] + 0.478438 prot_A0A1D5RMA4 [cytoplasm] -> L-Histidine [cytoplasm] + Ornithine [extracellular]. Y+LAT2 Utilized transport (reversible), encoded by Slc7a6.
- L-Histidine [cytoplasm] + L-Methionine [extracellular] + Sodium [extracellular] + 0.390777 prot_A0A1D5RMA4 [cytoplasm] -> L-Histidine [extracellular] + L-Methionine [cytoplasm] + Sodium [cytoplasm]. Y+LAT2 Utilized transport, encoded by Slc7a6.
- L-Histidine [extracellular] + 2.90571 prot_F7AUJ6 [cytoplasm] + L-Serine [cytoplasm] -> L-Histidine [cytoplasm] + L-Serine [extracellular]. Amino Acid-Polyamine-Organocation (APC) TCDB:2.A.3.8.15, encoded by Slc7a9.
- L-Histidine [cytoplasm] + Sodium [extracellular] + 0.555858 prot_A0A1D5RMA4 [cytoplasm] + L-Tryptophan [extracellular] -> L-Histidine [extracellular] + Sodium [cytoplasm] + L-Tryptophan [cytoplasm]. Y+LAT2 Utilized transport, encoded by Slc7a6.
- L-Histidine [extracellular] + L-Methionine [cytoplasm] + 0.561071 prot_F7AUJ6 [cytoplasm] -> L-Histidine [cytoplasm] + L-Methionine [extracellular]. Amino Acid-Polyamine-Organocation (APC) TCDB:2.A.3.8.15, encoded by Slc7a9.
- L-Histidine [cytoplasm] + Sodium [extracellular] + L-Phenylalanine [extracellular] + 0.205266 prot_A0A1D5RMA4 [cytoplasm] -> L-Histidine [extracellular] + Sodium [cytoplasm] + L-Phenylalanine [cytoplasm]. Y+LAT2 Utilized transport, encoded by Slc7a6.
- L-Histidine [extracellular] + 4.09401 prot_F7AUJ6 [cytoplasm] + L-Tryptophan [cytoplasm] -> L-Histidine [cytoplasm] + L-Tryptophan [extracellular]. Amino Acid-Polyamine-Organocation (APC) TCDB:2.A.3.8.15, encoded by Slc7a9.
- L-Histidine [cytoplasm] + Sodium [extracellular] + 0.249061 prot_A0A1D5RMA4 [cytoplasm] + L-Tyrosine [extracellular] -> L-Histidine [extracellular] + Sodium [cytoplasm] + L-Tyrosine [cytoplasm]. Y+LAT2 Utilized transport, encoded by Slc7a6.
- L-Histidine [extracellular] + L-Phenylalanine [cytoplasm] + 0.142818 prot_F7AUJ6 [cytoplasm] -> L-Histidine [cytoplasm] + L-Phenylalanine [extracellular]. Amino Acid-Polyamine-Organocation (APC) TCDB:2.A.3.8.15, encoded by Slc7a9.
- L-Cysteine [extracellular] + L-Histidine [cytoplasm] + Sodium [extracellular] + 0.651527 prot_A0A1D5RMA4 [cytoplasm] -> L-Cysteine [cytoplasm] + L-Histidine [extracellular] + Sodium [cytoplasm]. Y+LAT2 Utilized transport, encoded by Slc7a6.
- L-Histidine [extracellular] + 0.808312 prot_F7AUJ6 [cytoplasm] + L-Tyrosine [cytoplasm] -> L-Histidine [cytoplasm] + L-Tyrosine [extracellular]. Amino Acid-Polyamine-Organocation (APC) TCDB:2.A.3.8.15, encoded by Slc7a9.
- L-Histidine [cytoplasm] + L-Leucine [extracellular] + Sodium [extracellular] + 0.477838 prot_A0A1D5RMA4 [cytoplasm] -> L-Histidine [extracellular] + L-Leucine [cytoplasm] + Sodium [cytoplasm]. Y+LAT2 Utilized transport, encoded by Slc7a6.
- L-Histidine [extracellular] + L-Leucine [cytoplasm] + 0.702901 prot_F7AUJ6 [cytoplasm] -> L-Histidine [cytoplasm] + L-Leucine [extracellular]. Amino Acid-Polyamine-Organocation (APC) TCDB:2.A.3.8.15, encoded by Slc7a9.
- L-Histidine [cytoplasm] + Sodium [extracellular] + L-Proline [extracellular] + 0.286707 prot_A0A1D5RMA4 [cytoplasm] -> L-Histidine [extracellular] + Sodium [cytoplasm] + L-Proline [cytoplasm]. Y+LAT2 Utilized transport, encoded by Slc7a6.
- L-Histidine [extracellular] + L-Proline [cytoplasm] + 0.0457531 prot_F7AUJ6 [cytoplasm] -> L-Histidine [cytoplasm] + L-Proline [extracellular]. Amino Acid-Polyamine-Organocation (APC) TCDB:2.A.3.8.15, encoded by Slc7a9.
- L-Asparagine [extracellular] + L-Histidine [cytoplasm] + Sodium [extracellular] + 0.593327 prot_A0A1D5RMA4 [cytoplasm] -> L-Asparagine [cytoplasm] + L-Histidine [extracellular] + Sodium [cytoplasm]. Y+LAT2 Utilized transport, encoded by Slc7a6.
- L-Histidine [extracellular] + 10.3285 prot_F7AUJ6 [cytoplasm] + L-Valine [cytoplasm] -> L-Histidine [cytoplasm] + L-Valine [extracellular]. Amino Acid-Polyamine-Organocation (APC) TCDB:2.A.3.8.15, encoded by Slc7a9.
- L-Histidine [cytoplasm] + Sodium [extracellular] + 0.651527 prot_A0A1D5RMA4 [cytoplasm] + L-Valine [extracellular] -> L-Histidine [extracellular] + Sodium [cytoplasm] + L-Valine [cytoplasm]. Y+LAT2 Utilized transport, encoded by Slc7a6.
- L-Histidine [extracellular] + 12.2389 prot_F7AUJ6 [cytoplasm] + L-Threonine [cytoplasm] -> L-Histidine [cytoplasm] + L-Threonine [extracellular]. Amino Acid-Polyamine-Organocation (APC) TCDB:2.A.3.8.15, encoded by Slc7a9.
- L-Histidine [cytoplasm] + Sodium [extracellular] + 0.651527 prot_A0A1D5RMA4 [cytoplasm] + L-Threonine [extracellular] -> L-Histidine [extracellular] + Sodium [cytoplasm] + L-Threonine [cytoplasm]. Y+LAT2 Utilized transport, encoded by Slc7a6.
- L-Histidine [extracellular] + L-Homoserine [cytoplasm] + 17.8484 prot_F7AUJ6 [cytoplasm] -> L-Histidine [cytoplasm] + L-Homoserine [extracellular]. Amino Acid-Polyamine-Organocation (APC) TCDB:2.A.3.8.15, encoded by Slc7a9.
- L-Histidine [cytoplasm] + L-Isoleucine [extracellular] + Sodium [extracellular] + 0.651527 prot_A0A1D5RMA4 [cytoplasm] -> L-Histidine [extracellular] + L-Isoleucine [cytoplasm] + Sodium [cytoplasm]. Y+LAT2 Utilized transport, encoded by Slc7a6.
- L-Histidine [extracellular] + L-Isoleucine [cytoplasm] + 17.8484 prot_F7AUJ6 [cytoplasm] -> L-Histidine [cytoplasm] + L-Isoleucine [extracellular]. Amino Acid-Polyamine-Organocation (APC) TCDB:2.A.3.8.15, encoded by Slc7a9.
- L-Isoleucine [extracellular] + Sodium [extracellular] + 7.44547 prot_Q9JMA9 [cytoplasm] -> L-Isoleucine [cytoplasm] + Sodium [cytoplasm]. L-isoleucine transport in via sodium symport, encoded by Slc6a14.
- L-Isoleucine [cytoplasm] + 21.7498 prot_Q3UG45 [cytoplasm] + L-Serine [extracellular] -> L-Isoleucine [extracellular] + L-Serine [cytoplasm]. Amino Acid-Polyamine-Organocation (APC) TCDB:2.A.3.8.1, encoded by Slc7a5.
- L-Isoleucine [extracellular] + Sodium [extracellular] + 3.00219 prot_Q3TRY2 [cytoplasm] + 1.24058 prot_Q9ESG4 [cytoplasm] -> L-Isoleucine [cytoplasm] + Sodium [cytoplasm]. L-isoleucine transport in via sodium symport, encoded by Slc6a19 and Cltrn.
- L-Isoleucine [cytoplasm] + L-Methionine [extracellular] + 9.14773 prot_Q3UG45 [cytoplasm] -> L-Isoleucine [extracellular] + L-Methionine [cytoplasm]. Amino Acid-Polyamine-Organocation (APC) TCDB:2.A.3.8.1, encoded by Slc7a5.
- L-Isoleucine [extracellular] + Sodium [extracellular] + 4.47115 prot_C7ECU2 [cytoplasm] + 3.00219 prot_Q3TRY2 [cytoplasm] -> L-Isoleucine [cytoplasm] + Sodium [cytoplasm]. L-isoleucine transport in via sodium symport, encoded by Slc6a19 and Ace2.
- L-Isoleucine [cytoplasm] + 55.5778 prot_Q3UG45 [cytoplasm] + L-Tryptophan [extracellular] -> L-Isoleucine [extracellular] + L-Tryptophan [cytoplasm]. Amino Acid-Polyamine-Organocation (APC) TCDB:2.A.3.8.1, encoded by Slc7a5.
- L-Isoleucine [extracellular] + 11.5239 prot_Q8BSM7 [cytoplasm] -> L-Isoleucine [cytoplasm]. L-isoleucine transport via diffusion (extracellular to cytosol), encoded by Slc43a1.
- L-Isoleucine [cytoplasm] + 13.2496 prot_Q3UG45 [cytoplasm] + L-Tyrosine [extracellular] -> L-Isoleucine [extracellular] + L-Tyrosine [cytoplasm]. Amino Acid-Polyamine-Organocation (APC) TCDB:2.A.3.8.1, encoded by Slc7a5.
- L-Isoleucine [extracellular] + 744.776 prot_Q5ND23 [cytoplasm] -> L-Isoleucine [cytoplasm]. L-isoleucine transport via diffusion (extracellular to cytosol), encoded by Slc43a2.
- L-Isoleucine [cytoplasm] + L-Proline [extracellular] + 1.22443 prot_Q3UG45 [cytoplasm] -> L-Isoleucine [extracellular] + L-Proline [cytoplasm]. Amino Acid-Polyamine-Organocation (APC) TCDB:2.A.3.8.1, encoded by Slc7a5.
- L-Isoleucine [extracellular] + 21.7498 prot_Q3UG45 [cytoplasm] + L-Serine [cytoplasm] -> L-Isoleucine [cytoplasm] + L-Serine [extracellular]. Amino Acid-Polyamine-Organocation (APC) TCDB:2.A.3.8.1 (reversible), encoded by Slc7a5.
- L-Isoleucine [cytoplasm] + 79.044 prot_Q3UG45 [cytoplasm] + L-Valine [extracellular] -> L-Isoleucine [extracellular] + L-Valine [cytoplasm]. Amino Acid-Polyamine-Organocation (APC) TCDB:2.A.3.8.1, encoded by Slc7a5.
- L-Isoleucine [extracellular] + L-Methionine [cytoplasm] + 9.14773 prot_Q3UG45 [cytoplasm] -> L-Isoleucine [cytoplasm] + L-Methionine [extracellular]. Amino Acid-Polyamine-Organocation (APC) TCDB:2.A.3.8.1 (reversible), encoded by Slc7a5.
- L-Isoleucine [cytoplasm] + 79.044 prot_Q3UG45 [cytoplasm] + L-Threonine [extracellular] -> L-Isoleucine [extracellular] + L-Threonine [cytoplasm]. Amino Acid-Polyamine-Organocation (APC) TCDB:2.A.3.8.1, encoded by Slc7a5.
- L-Isoleucine [extracellular] + 55.5778 prot_Q3UG45 [cytoplasm] + L-Tryptophan [cytoplasm] -> L-Isoleucine [cytoplasm] + L-Tryptophan [extracellular]. Amino Acid-Polyamine-Organocation (APC) TCDB:2.A.3.8.1 (reversible), encoded by Slc7a5.
- Glycine [extracellular] + L-Isoleucine [cytoplasm] + Sodium [extracellular] + 0.723732 prot_A0A1D5RMA4 [cytoplasm] -> Glycine [cytoplasm] + L-Isoleucine [extracellular] + Sodium [cytoplasm]. Y+LAT2 Utilized transport, encoded by Slc7a6.
- L-Isoleucine [extracellular] + 13.2496 prot_Q3UG45 [cytoplasm] + L-Tyrosine [cytoplasm] -> L-Isoleucine [cytoplasm] + L-Tyrosine [extracellular]. Amino Acid-Polyamine-Organocation (APC) TCDB:2.A.3.8.1 (reversible), encoded by Slc7a5.
- L-Alanine [extracellular] + L-Isoleucine [cytoplasm] + Sodium [extracellular] + 0.567977 prot_A0A1D5RMA4 [cytoplasm] -> L-Alanine [cytoplasm] + L-Isoleucine [extracellular] + Sodium [cytoplasm]. Y+LAT2 Utilized transport, encoded by Slc7a6.
- L-Isoleucine [extracellular] + L-Proline [cytoplasm] + 1.22443 prot_Q3UG45 [cytoplasm] -> L-Isoleucine [cytoplasm] + L-Proline [extracellular]. Amino Acid-Polyamine-Organocation (APC) TCDB:2.A.3.8.1 (reversible), encoded by Slc7a5.
- L-Glutamine [extracellular] + L-Isoleucine [cytoplasm] + Sodium [extracellular] + 0.274191 prot_A0A1D5RMA4 [cytoplasm] -> L-Glutamine [cytoplasm] + L-Isoleucine [extracellular] + Sodium [cytoplasm]. Y+LAT2 Utilized transport, encoded by Slc7a6.
- L-Isoleucine [extracellular] + 79.044 prot_Q3UG45 [cytoplasm] + L-Valine [cytoplasm] -> L-Isoleucine [cytoplasm] + L-Valine [extracellular]. Amino Acid-Polyamine-Organocation (APC) TCDB:2.A.3.8.1 (reversible), encoded by Slc7a5.
- L-Isoleucine [cytoplasm] + Sodium [extracellular] + 0.645374 prot_A0A1D5RMA4 [cytoplasm] + L-Serine [extracellular] -> L-Isoleucine [extracellular] + Sodium [cytoplasm] + L-Serine [cytoplasm]. Y+LAT2 Utilized transport, encoded by Slc7a6.
- L-Isoleucine [extracellular] + 79.044 prot_Q3UG45 [cytoplasm] + L-Threonine [cytoplasm] -> L-Isoleucine [cytoplasm] + L-Threonine [extracellular]. Amino Acid-Polyamine-Organocation (APC) TCDB:2.A.3.8.1 (reversible), encoded by Slc7a5.
- L-Isoleucine [cytoplasm] + L-Methionine [extracellular] + Sodium [extracellular] + 0.390777 prot_A0A1D5RMA4 [cytoplasm] -> L-Isoleucine [extracellular] + L-Methionine [cytoplasm] + Sodium [cytoplasm]. Y+LAT2 Utilized transport, encoded by Slc7a6.
- L-Isoleucine [extracellular] + Sodium [extracellular] + 0.645374 prot_A0A1D5RMA4 [cytoplasm] + L-Serine [cytoplasm] -> L-Isoleucine [cytoplasm] + Sodium [cytoplasm] + L-Serine [extracellular]. Y+LAT2 Utilized transport, encoded by Slc7a6.
- L-Isoleucine [cytoplasm] + Sodium [extracellular] + 0.555858 prot_A0A1D5RMA4 [cytoplasm] + L-Tryptophan [extracellular] -> L-Isoleucine [extracellular] + Sodium [cytoplasm] + L-Tryptophan [cytoplasm]. Y+LAT2 Utilized transport, encoded by Slc7a6.
- L-Isoleucine [extracellular] + L-Methionine [cytoplasm] + Sodium [extracellular] + 0.390777 prot_A0A1D5RMA4 [cytoplasm] -> L-Isoleucine [cytoplasm] + L-Methionine [extracellular] + Sodium [cytoplasm]. Y+LAT2 Utilized transport, encoded by Slc7a6.
- L-Isoleucine [cytoplasm] + Sodium [extracellular] + L-Phenylalanine [extracellular] + 0.205266 prot_A0A1D5RMA4 [cytoplasm] -> L-Isoleucine [extracellular] + Sodium [cytoplasm] + L-Phenylalanine [cytoplasm]. Y+LAT2 Utilized transport, encoded by Slc7a6.
- L-Isoleucine [extracellular] + Sodium [extracellular] + 0.555858 prot_A0A1D5RMA4 [cytoplasm] + L-Tryptophan [cytoplasm] -> L-Isoleucine [cytoplasm] + Sodium [cytoplasm] + L-Tryptophan [extracellular]. Y+LAT2 Utilized transport, encoded by Slc7a6.
- L-Isoleucine [cytoplasm] + Sodium [extracellular] + 0.249061 prot_A0A1D5RMA4 [cytoplasm] + L-Tyrosine [extracellular] -> L-Isoleucine [extracellular] + Sodium [cytoplasm] + L-Tyrosine [cytoplasm]. Y+LAT2 Utilized transport, encoded by Slc7a6.
- L-Isoleucine [extracellular] + Sodium [extracellular] + L-Phenylalanine [cytoplasm] + 0.205266 prot_A0A1D5RMA4 [cytoplasm] -> L-Isoleucine [cytoplasm] + Sodium [cytoplasm] + L-Phenylalanine [extracellular]. Y+LAT2 Utilized transport, encoded by Slc7a6.
- L-Isoleucine [cytoplasm] + L-Leucine [extracellular] + Sodium [extracellular] + 0.477838 prot_A0A1D5RMA4 [cytoplasm] -> L-Isoleucine [extracellular] + L-Leucine [cytoplasm] + Sodium [cytoplasm]. Y+LAT2 Utilized transport, encoded by Slc7a6.
- L-Isoleucine [extracellular] + Sodium [extracellular] + 0.249061 prot_A0A1D5RMA4 [cytoplasm] + L-Tyrosine [cytoplasm] -> L-Isoleucine [cytoplasm] + Sodium [cytoplasm] + L-Tyrosine [extracellular]. Y+LAT2 Utilized transport, encoded by Slc7a6.
- L-Isoleucine [cytoplasm] + Sodium [extracellular] + L-Proline [extracellular] + 0.286707 prot_A0A1D5RMA4 [cytoplasm] -> L-Isoleucine [extracellular] + Sodium [cytoplasm] + L-Proline [cytoplasm]. Y+LAT2 Utilized transport, encoded by Slc7a6.
- L-Isoleucine [extracellular] + L-Leucine [cytoplasm] + Sodium [extracellular] + 0.477838 prot_A0A1D5RMA4 [cytoplasm] -> L-Isoleucine [cytoplasm] + L-Leucine [extracellular] + Sodium [cytoplasm]. Y+LAT2 Utilized transport, encoded by Slc7a6.
- L-Asparagine [extracellular] + L-Isoleucine [cytoplasm] + Sodium [extracellular] + 0.593327 prot_A0A1D5RMA4 [cytoplasm] -> L-Asparagine [cytoplasm] + L-Isoleucine [extracellular] + Sodium [cytoplasm]. Y+LAT2 Utilized transport, encoded by Slc7a6.
- L-Isoleucine [extracellular] + Sodium [extracellular] + L-Proline [cytoplasm] + 0.286707 prot_A0A1D5RMA4 [cytoplasm] -> L-Isoleucine [cytoplasm] + Sodium [cytoplasm] + L-Proline [extracellular]. Y+LAT2 Utilized transport, encoded by Slc7a6.
- L-Isoleucine [cytoplasm] + Sodium [extracellular] + 0.676414 prot_A0A1D5RMA4 [cytoplasm] + L-Valine [extracellular] -> L-Isoleucine [extracellular] + Sodium [cytoplasm] + L-Valine [cytoplasm]. Y+LAT2 Utilized transport, encoded by Slc7a6.
- L-Isoleucine [extracellular] + Sodium [extracellular] + 0.676414 prot_A0A1D5RMA4 [cytoplasm] + L-Valine [cytoplasm] -> L-Isoleucine [cytoplasm] + Sodium [cytoplasm] + L-Valine [extracellular]. Y+LAT2 Utilized transport, encoded by Slc7a6.
- L-Isoleucine [cytoplasm] + Sodium [extracellular] + 0.688825 prot_A0A1D5RMA4 [cytoplasm] + L-Threonine [extracellular] -> L-Isoleucine [extracellular] + Sodium [cytoplasm] + L-Threonine [cytoplasm]. Y+LAT2 Utilized transport, encoded by Slc7a6.
- L-Isoleucine [extracellular] + Sodium [extracellular] + 0.688825 prot_A0A1D5RMA4 [cytoplasm] + L-Threonine [cytoplasm] -> L-Isoleucine [cytoplasm] + Sodium [cytoplasm] + L-Threonine [extracellular]. Y+LAT2 Utilized transport, encoded by Slc7a6.
- L-Isoleucine [cytoplasm] + L-Lysine [extracellular] + 1.05769 prot_F7AUJ6 [cytoplasm] -> L-Isoleucine [extracellular] + L-Lysine [cytoplasm]. Amino Acid-Polyamine-Organocation (APC) TCDB:2.A.3.8.15, encoded by Slc7a9.
- L-Isoleucine [extracellular] + L-Lysine [cytoplasm] + Sodium [extracellular] + 0.533284 prot_A0A1D5RMA4 [cytoplasm] -> L-Isoleucine [cytoplasm] + L-Lysine [extracellular] + Sodium [cytoplasm]. Y+LAT2 Utilized transport, encoded by Slc7a6.
- L-Isoleucine [cytoplasm] + Ornithine [extracellular] + 0.635156 prot_F7AUJ6 [cytoplasm] -> L-Isoleucine [extracellular] + Ornithine [cytoplasm]. Amino Acid-Polyamine-Organocation (APC) TCDB:2.A.3.8.15, encoded by Slc7a9.
- L-Arginine [cytoplasm] + L-Isoleucine [extracellular] + Sodium [extracellular] + 0.24205 prot_A0A1D5RMA4 [cytoplasm] -> L-Arginine [extracellular] + L-Isoleucine [cytoplasm] + Sodium [cytoplasm]. Y+LAT2 Utilized transport, encoded by Slc7a6.
- L-Isoleucine [extracellular] + Sodium [extracellular] + Ornithine [cytoplasm] + 0.478438 prot_A0A1D5RMA4 [cytoplasm] -> L-Isoleucine [cytoplasm] + Sodium [cytoplasm] + Ornithine [extracellular]. Y+LAT2 Utilized transport, encoded by Slc7a6.
- Ornithine [extracellular] + 2.24837 prot_E9QJY0 [cytoplasm] -> Ornithine [cytoplasm]. Ornithine transport via diffusion, encoded by Slc7a2.
- L-Lysine [extracellular] + Ornithine [cytoplasm] + 0.478438 prot_A0A1D5RMA4 [cytoplasm] -> L-Lysine [cytoplasm] + Ornithine [extracellular]. Y+LAT2 Utilized transport, encoded by Slc7a6.
- L-Lysine [cytoplasm] + Sodium [extracellular] + 0.615755 prot_A0A0G2JE10 [cytoplasm] + 2.46267 prot_O55093 [cytoplasm] + L-Serine [extracellular] -> L-Lysine [extracellular] + Sodium [cytoplasm] + L-Serine [cytoplasm]. Serine/Lysine Na-dependent exchange (Ser in), encoded by Slc7a7 and Slc3a1.
- Chloride [extracellular] + L-Lysine [extracellular] + 2 Sodium [extracellular] + 5.7953 prot_Q9JMA9 [cytoplasm] -> Chloride [cytoplasm] + L-Lysine [cytoplasm] + 2 Sodium [cytoplasm]. Transport of L-Lysine into the intestinal cells by ATB0 transporter, encoded by Slc6a14.
- L-Lysine [cytoplasm] + Ornithine [extracellular] + 0.478438 prot_A0A1D5RMA4 [cytoplasm] -> L-Lysine [extracellular] + Ornithine [cytoplasm]. Y+LAT2 Utilized transport (reversible), encoded by Slc7a6.
- L-Lysine [extracellular] + Sodium [extracellular] + 5.7953 prot_Q9JMA9 [cytoplasm] -> L-Lysine [cytoplasm] + Sodium [cytoplasm]. L-lysine transport in via sodium symport, encoded by Slc6a14.
- Glycine [extracellular] + L-Lysine [cytoplasm] + Sodium [extracellular] + 0.533284 prot_A0A1D5RMA4 [cytoplasm] -> Glycine [cytoplasm] + L-Lysine [extracellular] + Sodium [cytoplasm]. Y+LAT2 Utilized transport, encoded by Slc7a6.
- L-Lysine [extracellular] + Sodium [extracellular] + 2.43294 prot_Q3USA0 [cytoplasm] -> L-Lysine [cytoplasm] + Sodium [cytoplasm]. L-lysine transport in via sodium symport, encoded by Slc22a5.
- L-Alanine [extracellular] + L-Lysine [cytoplasm] + Sodium [extracellular] + 0.533284 prot_A0A1D5RMA4 [cytoplasm] -> L-Alanine [cytoplasm] + L-Lysine [extracellular] + Sodium [cytoplasm]. Y+LAT2 Utilized transport, encoded by Slc7a6.
- L-Lysine [extracellular] + 3.20487 prot_Q3UTL4 [cytoplasm] -> L-Lysine [cytoplasm]. LYStiDF, encoded by Slc7a1.
- L-Glutamine [extracellular] + L-Lysine [cytoplasm] + Sodium [extracellular] + 0.274191 prot_A0A1D5RMA4 [cytoplasm] -> L-Glutamine [cytoplasm] + L-Lysine [extracellular] + Sodium [cytoplasm]. Y+LAT2 Utilized transport, encoded by Slc7a6.
- L-Lysine [extracellular] + 2.61025 prot_E9QJY0 [cytoplasm] -> L-Lysine [cytoplasm]. LYStiDF, encoded by Slc7a2.
- L-Lysine [cytoplasm] + L-Methionine [extracellular] + Sodium [extracellular] + 0.390777 prot_A0A1D5RMA4 [cytoplasm] -> L-Lysine [extracellular] + L-Methionine [cytoplasm] + Sodium [cytoplasm]. Y+LAT2 Utilized transport, encoded by Slc7a6.
- L-Lysine [extracellular] + 0.00305093 prot_Q9CVZ0 [cytoplasm] -> L-Lysine [cytoplasm]. LYStiDF, encoded by Slc38a4.
- L-Lysine [cytoplasm] + Sodium [extracellular] + 0.533284 prot_A0A1D5RMA4 [cytoplasm] + L-Tryptophan [extracellular] -> L-Lysine [extracellular] + Sodium [cytoplasm] + L-Tryptophan [cytoplasm]. Y+LAT2 Utilized transport, encoded by Slc7a6.
- L-Lysine [extracellular] + 13.0231 prot_P70423 [cytoplasm] -> L-Lysine [cytoplasm]. LYStiDF, encoded by Slc7a3.
- L-Lysine [cytoplasm] + Sodium [extracellular] + L-Phenylalanine [extracellular] + 0.205266 prot_A0A1D5RMA4 [cytoplasm] -> L-Lysine [extracellular] + Sodium [cytoplasm] + L-Phenylalanine [cytoplasm]. Y+LAT2 Utilized transport, encoded by Slc7a6.
- L-Lysine [extracellular] + 1.05769 prot_F7AUJ6 [cytoplasm] + L-Serine [cytoplasm] -> L-Lysine [cytoplasm] + L-Serine [extracellular]. Amino Acid-Polyamine-Organocation (APC) TCDB:2.A.3.8.15, encoded by Slc7a9.
- L-Lysine [cytoplasm] + Sodium [extracellular] + 0.249061 prot_A0A1D5RMA4 [cytoplasm] + L-Tyrosine [extracellular] -> L-Lysine [extracellular] + Sodium [cytoplasm] + L-Tyrosine [cytoplasm]. Y+LAT2 Utilized transport, encoded by Slc7a6.
- L-Lysine [extracellular] + L-Methionine [cytoplasm] + 0.561071 prot_F7AUJ6 [cytoplasm] -> L-Lysine [cytoplasm] + L-Methionine [extracellular]. Amino Acid-Polyamine-Organocation (APC) TCDB:2.A.3.8.15, encoded by Slc7a9.
- L-Cysteine [extracellular] + L-Lysine [cytoplasm] + Sodium [extracellular] + 0.533284 prot_A0A1D5RMA4 [cytoplasm] -> L-Cysteine [cytoplasm] + L-Lysine [extracellular] + Sodium [cytoplasm]. Y+LAT2 Utilized transport, encoded by Slc7a6.
- L-Lysine [extracellular] + 1.05769 prot_F7AUJ6 [cytoplasm] + L-Tryptophan [cytoplasm] -> L-Lysine [cytoplasm] + L-Tryptophan [extracellular]. Amino Acid-Polyamine-Organocation (APC) TCDB:2.A.3.8.15, encoded by Slc7a9.
- L-Leucine [extracellular] + L-Lysine [cytoplasm] + Sodium [extracellular] + 0.477838 prot_A0A1D5RMA4 [cytoplasm] -> L-Leucine [cytoplasm] + L-Lysine [extracellular] + Sodium [cytoplasm]. Y+LAT2 Utilized transport, encoded by Slc7a6.
- L-Alanine [extracellular] + L-Leucine [cytoplasm] + Sodium [extracellular] + 0.477838 prot_A0A1D5RMA4 [cytoplasm] -> L-Alanine [cytoplasm] + L-Leucine [extracellular] + Sodium [cytoplasm]. Y+LAT2 Utilized transport, encoded by Slc7a6.
- L-Leucine [extracellular] + 11.873 prot_Q8BSM7 [cytoplasm] -> L-Leucine [cytoplasm]. L-leucine transport via diffusion, encoded by Slc43a1.
- L-Leucine [cytoplasm] + Sodium [extracellular] + 0.477838 prot_A0A1D5RMA4 [cytoplasm] + L-Serine [extracellular] -> L-Leucine [extracellular] + Sodium [cytoplasm] + L-Serine [cytoplasm]. Y+LAT2 Utilized transport, encoded by Slc7a6.
- L-Leucine [extracellular] + 479.808 prot_Q5ND23 [cytoplasm] -> L-Leucine [cytoplasm]. L-leucine transport via diffusion, encoded by Slc43a2.
- L-Leucine [cytoplasm] + L-Methionine [extracellular] + Sodium [extracellular] + 0.390777 prot_A0A1D5RMA4 [cytoplasm] -> L-Leucine [extracellular] + L-Methionine [cytoplasm] + Sodium [cytoplasm]. Y+LAT2 Utilized transport, encoded by Slc7a6.
- L-Leucine [extracellular] + 8.63402 prot_Q3UG45 [cytoplasm] + L-Serine [cytoplasm] -> L-Leucine [cytoplasm] + L-Serine [extracellular]. Amino Acid-Polyamine-Organocation (APC) TCDB:2.A.3.8.1 (reversible), encoded by Slc7a5.
- L-Leucine [cytoplasm] + Sodium [extracellular] + 0.477838 prot_A0A1D5RMA4 [cytoplasm] + L-Tryptophan [extracellular] -> L-Leucine [extracellular] + Sodium [cytoplasm] + L-Tryptophan [cytoplasm]. Y+LAT2 Utilized transport, encoded by Slc7a6.
- L-Leucine [extracellular] + 8.63402 prot_Q3UG45 [cytoplasm] + L-Tryptophan [cytoplasm] -> L-Leucine [cytoplasm] + L-Tryptophan [extracellular]. Amino Acid-Polyamine-Organocation (APC) TCDB:2.A.3.8.1 (reversible), encoded by Slc7a5.
- L-Leucine [cytoplasm] + Sodium [extracellular] + L-Phenylalanine [extracellular] + 0.205266 prot_A0A1D5RMA4 [cytoplasm] -> L-Leucine [extracellular] + Sodium [cytoplasm] + L-Phenylalanine [cytoplasm]. Y+LAT2 Utilized transport, encoded by Slc7a6.
- L-Leucine [extracellular] + 8.63402 prot_Q3UG45 [cytoplasm] + L-Tyrosine [cytoplasm] -> L-Leucine [cytoplasm] + L-Tyrosine [extracellular]. Amino Acid-Polyamine-Organocation (APC) TCDB:2.A.3.8.1 (reversible), encoded by Slc7a5.
- L-Leucine [cytoplasm] + Sodium [extracellular] + 0.249061 prot_A0A1D5RMA4 [cytoplasm] + L-Tyrosine [extracellular] -> L-Leucine [extracellular] + Sodium [cytoplasm] + L-Tyrosine [cytoplasm]. Y+LAT2 Utilized transport, encoded by Slc7a6.
- L-Leucine [extracellular] + L-Proline [cytoplasm] + 1.22443 prot_Q3UG45 [cytoplasm] -> L-Leucine [cytoplasm] + L-Proline [extracellular]. Amino Acid-Polyamine-Organocation (APC) TCDB:2.A.3.8.1, encoded by Slc7a5.